Pathway: Biosynthesis of nucleotide sugars - Laccaria bicolor
KEGG pathway lbc01250
Organism: Laccaria bicolor (Eukaryotes > Fungi > Basidiomycetes > Agaricomycetes)
Projected from a reference pathway through KEGG orthologs, so not all of it need apply to this organism.
Class: Pathway map

UDP-GlcNAc biosynthesis, eukaryotes, Fru-6P => UDP-GlcNAc (module M00892, complete in this genome):
(1) D-Fructose 6-phosphate => D-Glucosamine 6-phosphate. L-Glutamine + D-Fructose 6-phosphate <=> L-Glutamate + D-Glucosamine 6-phosphate (R00768, EC 2.6.1.16). Catalysed by glutamine---fructose-6-phosphate transaminase (isomerizing): LACBIDRAFT_291192.
(2) D-Glucosamine 6-phosphate => N-Acetyl-D-glucosamine 6-phosphate. Acetyl-CoA + D-Glucosamine 6-phosphate <=> CoA + N-Acetyl-D-glucosamine 6-phosphate (R02058, EC 2.3.1.4). Catalysed by glucosamine-phosphate N-acetyltransferase: LACBIDRAFT_154298, LACBIDRAFT_235009.
(3) N-Acetyl-D-glucosamine 6-phosphate <=> N-Acetyl-alpha-D-glucosamine 1-phosphate (R08193, EC 5.4.2.3). Catalysed by phosphoacetylglucosamine mutase: LACBIDRAFT_300616.
(4) N-Acetyl-alpha-D-glucosamine 1-phosphate => UDP-N-acetyl-alpha-D-glucosamine. UTP + N-Acetyl-alpha-D-glucosamine 1-phosphate <=> Diphosphate + UDP-N-acetyl-alpha-D-glucosamine (R00416, EC 2.7.7.23). Catalysed by UDP-N-acetylglucosamine/UDP-N-acetylgalactosamine diphosphorylase: LACBIDRAFT_181872.

UDP-Glc biosynthesis, Glc => UDP-Glc (module M00549, complete in this genome):
(1) alpha-D-Glucose => alpha-D-Glucose 6-phosphate. ATP + alpha-D-Glucose <=> ADP + alpha-D-Glucose 6-phosphate (R01786, EC 2.7.1.1). Catalysed by hexokinase: LACBIDRAFT_184098, LACBIDRAFT_312018.
(2) alpha-D-Glucose 6-phosphate => D-Glucose 1-phosphate. D-Glucose 1-phosphate <=> alpha-D-Glucose 6-phosphate (R00959, EC 5.4.2.2). Catalysed by phosphoglucomutase: LACBIDRAFT_305339.
(3) D-Glucose 1-phosphate => UDP-glucose. UTP + D-Glucose 1-phosphate <=> Diphosphate + UDP-glucose (R00289, EC 2.7.7.9). Catalysed by UTP--glucose-1-phosphate uridylyltransferase: LACBIDRAFT_184494, LACBIDRAFT_296245.

GDP-Man biosynthesis, Man => GDP-Man (module M01015, complete in this genome):
(1) D-Mannose => D-Mannose 6-phosphate. ATP + D-Mannose <=> ADP + D-Mannose 6-phosphate (R01326, EC 2.7.1.1). Catalysed by hexokinase: LACBIDRAFT_184098, LACBIDRAFT_312018.
(2) D-Mannose 6-phosphate <=> D-Mannose 1-phosphate (R01818, EC 5.4.2.8). Catalysed by phosphomannomutase: ALG4 (LACBIDRAFT_329533).
(3) D-Mannose 1-phosphate => GDP-mannose. GTP + D-Mannose 1-phosphate <=> Diphosphate + GDP-mannose (R00885, EC 2.7.7.13). Catalysed by mannose-1-phosphate guanylyltransferase: LACBIDRAFT_245914.

UDP-Gal biosynthesis, Gal => UDP-Gal (module M00554, complete in this genome):
(1) alpha-D-Galactose => alpha-D-Galactose 1-phosphate. ATP + alpha-D-Galactose <=> ADP + alpha-D-Galactose 1-phosphate (R01092, EC 2.7.1.6). Catalysed by galactokinase: LACBIDRAFT_251636.
(2) alpha-D-Galactose 1-phosphate => UDP-alpha-D-galactose. UDP-glucose + alpha-D-Galactose 1-phosphate <=> D-Glucose 1-phosphate + UDP-alpha-D-galactose (R00955, EC 2.7.7.12). Catalysed by UDPglucose--hexose-1-phosphate uridylyltransferase: LACBIDRAFT_247525.

GDP-L-Fuc biosynthesis, GDP-Man => GDP-L-Fuc (module M01016, complete in this genome):
(1) GDP-mannose => GDP-4-dehydro-6-deoxy-D-mannose. GDP-mannose <=> GDP-4-dehydro-6-deoxy-D-mannose + H2O (R00888, EC 4.2.1.47). Catalysed by GDPmannose 4,6-dehydratase: LACBIDRAFT_183999.
(2) GDP-4-dehydro-6-deoxy-D-mannose => GDP-L-fucose. GDP-L-fucose + NADP+ <=> GDP-4-dehydro-6-deoxy-D-mannose + NADPH + H+ (R05692, EC 1.1.1.271). Catalysed by GDP-L-fucose synthase: LACBIDRAFT_317289.

UDP-Xyl/L-Ara biosynthesis, UDP-Glc => UDP-Xyl => UDP-L-Ala (module M00997, partly present):
(1) UDP-glucose => UDP-glucuronate. UDP-glucose + H2O + 2 NAD+ <=> UDP-glucuronate + 2 NADH + 2 H+ (R00286, EC 1.1.1.22). Catalysed by UDPglucose 6-dehydrogenase: LACBIDRAFT_317263.
(2) UDP-glucuronate => UDP-D-xylose. UDP-glucuronate <=> UDP-D-xylose + CO2 (R01384, EC 4.1.1.35). Catalysed by UDP-glucuronate decarboxylase: LACBIDRAFT_309627.
(3) UDP-D-xylose <=> UDP-L-arabinose. Reaction R01473. No gene is listed for this step.

Further reactions:
D-Fructose 6-phosphate <=> D-Mannose 6-phosphate. D-Mannose 6-phosphate <=> D-Fructose 6-phosphate (R00772, EC 5.3.1.8). Catalysed by mannose-6-phosphate isomerase: LACBIDRAFT_256137.
N-Acetyl-alpha-D-galactosamine 1-phosphate => UDP-N-acetyl-D-galactosamine. UTP + N-Acetyl-alpha-D-galactosamine 1-phosphate <=> Diphosphate + UDP-N-acetyl-D-galactosamine (R10183, EC 2.7.7.83). Catalysed by UDP-N-acetylglucosamine/UDP-N-acetylgalactosamine diphosphorylase: LACBIDRAFT_181872.
myo-Inositol => D-Glucuronate. myo-Inositol + Oxygen <=> D-Glucuronate + H2O (R01184, EC 1.13.99.1). Catalysed by inositol oxygenase: LACBIDRAFT_307087, LACBIDRAFT_320163.
UDP-glucose <=> UDP-alpha-D-galactose (R00291, EC 5.1.3.2). Catalysed by UDP-glucose 4-epimerase: LACBIDRAFT_301332.
alpha-D-Glucose 6-phosphate <=> D-Fructose 6-phosphate (R13199, EC 5.3.1.9). Catalysed by glucose-6-phosphate isomerase: LACBIDRAFT_320024.
D-Fructose => D-Fructose 6-phosphate. ATP + D-Fructose <=> ADP + D-Fructose 6-phosphate (R00760, EC 2.7.1.1). Catalysed by hexokinase: LACBIDRAFT_184098, LACBIDRAFT_312018.
D-Glucosamine => D-Glucosamine 6-phosphate. ATP + D-Glucosamine <=> ADP + D-Glucosamine 6-phosphate (R01961, EC 2.7.1.1). Catalysed by hexokinase: LACBIDRAFT_184098, LACBIDRAFT_312018.

Modules complete in this genome:
UDP-Glc biosynthesis, Glc => UDP-Glc (M00549)
UDP-Gal biosynthesis, Gal => UDP-Gal (M00554)
UDP-GlcNAc biosynthesis, eukaryotes, Fru-6P => UDP-GlcNAc (M00892)
GDP-L-Fuc biosynthesis, GDP-Man => GDP-L-Fuc (M01016)
GDP-Man biosynthesis, Man => GDP-Man (M01015)
GDP-Man biosynthesis, Fru-6P => GDP-Man (M01000)
